Benzoate degradation - Klebsiella pneumoniae subsp. rhinoscleromatis SB3432
KEGG pathway kpr00362
Organism: Klebsiella pneumoniae subsp. rhinoscleromatis SB3432 (Prokaryotes > Bacteria > Enterobacteria > Klebsiella)
Genes are placed on KEGG's reference pathway by orthology. The organism may not use every step.
Class: Metabolism > Xenobiotics biodegradation and metabolism

[Catechol ortho-cleavage, catechol => 3-oxoadipate (module M00568, partly present)]
1. Catechol => cis,cis-Muconate. Reaction R00817. No gene is listed for this step.
2. cis,cis-Muconate <=> (S)-5-Oxo-2,5-dihydrofuran-2-acetate. Reaction R06989. No gene is listed for this step.
3. (S)-5-Oxo-2,5-dihydrofuran-2-acetate <=> 2-Oxo-2,3-dihydrofuran-5-acetate (R06990, EC 5.3.3.4). Catalysed by muconolactone D-isomerase: catC (KPR_2938).
4. 2-Oxo-2,3-dihydrofuran-5-acetate => 3-Oxoadipate. 2-Oxo-2,3-dihydrofuran-5-acetate + H2O <=> 3-Oxoadipate (R02991, EC 3.1.1.24). Catalysed by 3-oxoadipate enol-lactonase: catD (KPR_2768).

[Further reactions]
  2-Hydroxy-2,4-pentadienoate => 4-Hydroxy-2-oxopentanoate. 2-Hydroxy-2,4-pentadienoate + H2O <=> 4-Hydroxy-2-oxopentanoate (R02601, EC 4.2.1.80). Catalysed by 2-keto-4-pentenoate hydratase: mhpD (KPR_2664).
  4-Hydroxy-2-oxopentanoate => Acetaldehyde + Pyruvate. Acetaldehyde + Pyruvate <=> 4-Hydroxy-2-oxopentanoate (R00750, EC 4.1.3.39). Catalysed by 4-hydroxy 2-oxovalerate aldolase: mhpE (KPR_2662).
  Acetaldehyde <=> Acetyl-CoA. Acetaldehyde + CoA + NAD+ <=> Acetyl-CoA + NADH + H+ (R00228, EC 1.2.1.10). Catalysed by acetaldehyde dehydrogenase: mhpF (KPR_2663).
  3-Oxoadipate => 3-Oxoadipyl-CoA. Succinyl-CoA + 3-Oxoadipate <=> Succinate + 3-Oxoadipyl-CoA (R02990, EC 2.8.3.6). Catalysed by 3-oxoadipate CoA-transferase, alpha subunit: pcaI (KPR_2771).
  3-Oxoadipyl-CoA => Succinyl-CoA + Acetyl-CoA. Succinyl-CoA + Acetyl-CoA <=> CoA + 3-Oxoadipyl-CoA (R00829, EC 2.3.1.16, 2.3.1.174). Catalysed by acetyl-CoA acyltransferase: fadA (KPR_0288), fadI (KPR_1982); 3-oxoadipyl-CoA thiolase: paaJ (KPR_2770).
  3,4-Dihydroxybenzoate => 3-Carboxy-cis,cis-muconate. 3,4-Dihydroxybenzoate + Oxygen <=> 3-Carboxy-cis,cis-muconate (R01631, EC 1.13.11.3). Catalysed by protocatechuate 3,4-dioxygenase, alpha subunit: pcaG (KPR_2986); protocatechuate 3,4-dioxygenase, beta subunit: pcaH (KPR_2985).
  3-Carboxy-cis,cis-muconate => 2-Carboxy-2,5-dihydro-5-oxofuran-2-acetate. 2-Carboxy-2,5-dihydro-5-oxofuran-2-acetate <=> 3-Carboxy-cis,cis-muconate (R03307, EC 5.5.1.2). Catalysed by 3-carboxy-cis,cis-muconate cycloisomerase: pcaB (KPR_2769).
  2-Carboxy-2,5-dihydro-5-oxofuran-2-acetate <=> 2-Oxo-2,3-dihydrofuran-5-acetate. 2-Carboxy-2,5-dihydro-5-oxofuran-2-acetate <=> 2-Oxo-2,3-dihydrofuran-5-acetate + CO2 (R03470, EC 4.1.1.44). Catalysed by 4-carboxymuconolactone decarboxylase: unnamed protein product (KPR_0195), unnamed protein product (KPR_2767), unnamed protein product (KPR_2541).
  Parapyruvate => Pyruvate. Parapyruvate <=> 2 Pyruvate (R00008, EC 4.1.3.17). Catalysed by 4-hydroxy-4-methyl-2-oxoglutarate aldolase: unnamed protein product (KPR_0059).
  4-Hydroxybenzoate <=> 3,4-Dihydroxybenzoate. 4-Hydroxybenzoate + Oxygen + NADPH + H+ <=> 3,4-Dihydroxybenzoate + NADP+ + H2O (R01298, EC 1.14.13.2). Catalysed by p-hydroxybenzoate 3-monooxygenase: pobA (KPR_0896).
  3-Hydroxypimeloyl-CoA => 3-Oxopimeloyl-CoA. 3-Hydroxypimeloyl-CoA + NAD+ <=> 3-Oxopimeloyl-CoA + NADH + H+ (R05305, EC 1.1.1.35). Catalysed by 3-hydroxyacyl-CoA dehydrogenase / enoyl-CoA hydratase / 3-hydroxybutyryl-CoA epimerase: fadJ (KPR_1983); 3-hydroxyacyl-CoA dehydrogenase / enoyl-CoA hydratase / 3-hydroxybutyryl-CoA epimerase / enoyl-CoA isomerase: fadB (KPR_0289).
  3-Oxopimeloyl-CoA => Glutaryl-CoA. 3-Oxopimeloyl-CoA + CoA <=> Glutaryl-CoA + Acetyl-CoA (R05586, EC 2.3.1.16). Catalysed by acetyl-CoA acyltransferase: fadA, fadI.
  Crotonoyl-CoA => (S)-3-Hydroxybutanoyl-CoA. (S)-3-Hydroxybutanoyl-CoA <=> Crotonoyl-CoA + H2O (R03026, EC 4.2.1.17). Catalysed by enoyl-CoA hydratase: paaF (KPR_2869); 3-hydroxyacyl-CoA dehydrogenase / enoyl-CoA hydratase / 3-hydroxybutyryl-CoA epimerase: fadJ; 3-hydroxyacyl-CoA dehydrogenase / enoyl-CoA hydratase / 3-hydroxybutyryl-CoA epimerase / enoyl-CoA isomerase: fadB.
  (S)-3-Hydroxybutanoyl-CoA => Acetoacetyl-CoA. (S)-3-Hydroxybutanoyl-CoA + NADP+ <=> Acetoacetyl-CoA + NADPH + H+ (R01976, EC 1.1.1.157). Catalysed by 3-hydroxybutyryl-CoA dehydrogenase: paaH (KPR_2867), unnamed protein product (KPR_3091).
  Acetoacetyl-CoA => Acetyl-CoA. 2 Acetyl-CoA <=> CoA + Acetoacetyl-CoA (R00238, EC 2.3.1.16, 2.3.1.9). Catalysed by acetyl-CoA C-acetyltransferase: yqeF (KPR_1763), atoB (KPR_3090), thlA (KPR_2597); acetyl-CoA acyltransferase: fadA, fadI.
  (1E)-4-Oxobut-1-ene-1,2,4-tricarboxylate => 4-Carboxy-4-hydroxy-2-oxoadipate. 4-Carboxy-4-hydroxy-2-oxoadipate <=> (1E)-4-Oxobut-1-ene-1,2,4-tricarboxylate + H2O (R04478, EC 4.2.1.83). Catalysed by 4-oxalomesaconate hydratase: unnamed protein product (KPR_0058).
  4-Carboxy-4-hydroxy-2-oxoadipate <=> Oxaloacetate + Pyruvate (R00350, EC 4.1.3.17). Catalysed by 4-hydroxy-4-methyl-2-oxoglutarate aldolase: unnamed protein product.
  (1E)-4-Oxobut-1-ene-1,2,4-tricarboxylate <=> (1E,3E)-4-Hydroxybuta-1,3-diene-1,2,4-tricarboxylate (R07839, EC 5.3.2.8). Catalysed by 4-oxalomesaconate tautomerase: unnamed protein product (KPR_0060).
  Benzoate => (1R,6S)-1,6-Dihydroxycyclohexa-2,4-diene-1-carboxylate. Benzoate + NADH + H+ + Oxygen <=> (1R,6S)-1,6-Dihydroxycyclohexa-2,4-diene-1-carboxylate + NAD+ (R05621, EC 1.14.12.10). Catalysed by benzoate/toluate 1,2-dioxygenase subunit alpha: unnamed protein product (KPR_2937); benzoate/toluate 1,2-dioxygenase subunit beta: benB (KPR_2935); benzoate/toluate 1,2-dioxygenase reductase component: benC (KPR_2934).
  (1R,6S)-1,6-Dihydroxycyclohexa-2,4-diene-1-carboxylate => Catechol. (1R,6S)-1,6-Dihydroxycyclohexa-2,4-diene-1-carboxylate + NAD+ <=> Catechol + NADH + CO2 + H+ (R00813, EC 1.3.1.25). Catalysed by dihydroxycyclohexadiene carboxylate dehydrogenase: benD (KPR_2933).
  Benzoate => (1R,6S)-1,6-Dihydroxycyclohexa-2,4-diene-1-carboxylate. Benzoate + NADPH + H+ + Oxygen <=> (1R,6S)-1,6-Dihydroxycyclohexa-2,4-diene-1-carboxylate + NADP+ (R05622, EC 1.14.12.10). Catalysed by benzoate/toluate 1,2-dioxygenase subunit alpha: unnamed protein product; benzoate/toluate 1,2-dioxygenase subunit beta: benB; benzoate/toluate 1,2-dioxygenase reductase component: benC.
  2,6-Dihydroxybenzoate => Resorcinol. 2,6-Dihydroxybenzoate <=> Resorcinol + CO2 (R11353, EC 4.1.1.103). Catalysed by gamma-resorcylate decarboxylase: unnamed protein product (KPR_0232).

[Modules complete in this genome]
  Benzoate degradation, benzoate => catechol / methylbenzoate => methylcatechol (M00551)
